Bacillota_E_sp_3 (MetabioinfomicsLab/Sanguineti_2025_code): map00410
Organism: an organism or community that the file does not name
27 reactions and 4 genes.

- H2O + NADP + 2,5-Dioxopentanoate ⇌ 2 H+ + NADPH + 2-Oxoglutarate in the cytosol. 2,5-dioxopentanoate:NADP+ 5-oxidoreductase (EC 1.2.1.3, 1.1.1.70), encoded by mca_mca_bin_173119_contig_106599_1041_2027. KEGG R00264; MetaNetX MNXR106443.
- H2O + NAD + Acetaldehyde → 2 H+ + NADH + Acetate in the cytosol. Acetaldehyde:NAD+ oxidoreductase (EC 1.2.1.3, 1.1.1.70), encoded by mca_mca_bin_173119_contig_106599_1041_2027. KEGG R00710; MetaNetX MNXR95749.
- 2 H+ + NADH + beta-Alanine ⇌ H2O + NAD + 3-Aminopropanal in the cytosol. 3-aminopropanal:NAD+ oxidoreductase (EC 1.2.1.3, 1.1.1.70), encoded by mca_mca_bin_173119_contig_106599_1041_2027. KEGG R00904; MetaNetX MNXR95748.
- H+ + L-Cysteate → CO2 + Taurine in the cytosol. 3-Sulfo-L-alanine carboxy-lyase (taurine-forming) (EC 4.1.1.29), encoded by mca_mca_bin_173119_contig_70851_628_1803. KEGG R01682; MetaNetX MNXR101032.
- H2O + NAD + D-Glyceraldehyde → 2 H+ + NADH + Glycerate in the cytosol. D-Glyceraldehyde:NAD+ oxidoreductase (EC 1.2.1.3, 1.1.1.70), encoded by mca_mca_bin_173119_contig_106599_1041_2027. KEGG R01752; MetaNetX MNXR100310.
- H2O + NADP + 4-Aminobutanal → 2 H+ + NADPH + GABA in the cytosol. 4-Aminobutyraldehyde:NAD+ oxidoreductase (EC 1.2.1.3, 1.1.1.70), encoded by mca_mca_bin_173119_contig_106599_1041_2027. KEGG R01986; MetaNetX MNXR94991.
- H2O + NAD + 4-Aminobutanal → 2 H+ + NADH + GABA in the cytosol. 4-aminobutanal:NAD+ 1-oxidoreductase (EC 1.2.1.3, 1.1.1.70), encoded by mca_mca_bin_173119_contig_106599_1041_2027. KEGG R02549; MetaNetX MNXR95191.
- H2O + NAD + Indoleacetaldehyde ⇌ 2 H+ + NADH + Indoleacetate in the cytosol. Indole-3-acetaldehyde:NAD+ oxidoreductase (EC 1.2.1.3, 1.1.1.70), encoded by mca_mca_bin_173119_contig_106599_1041_2027. KEGG R02678; MetaNetX MNXR95744.
- H2O + NAD + 2-Propyn-1-al ⇌ 2 H+ + NADH + Propynoate in the cytosol. 2-Propyn-1-al:NAD+ oxidoreductase (EC 1.2.1.3, 1.1.1.70), encoded by mca_mca_bin_173119_contig_106599_1041_2027. KEGG R02940; MetaNetX MNXR107839.
- 2 H2O + NAD + Glucurone → 3 H+ + NADH + D-Glucarate in the cytosol. D-Glucuronolactone:NAD+ oxidoreductase (EC 1.2.1.3, 1.1.1.70), encoded by mca_mca_bin_173119_contig_106599_1041_2027. KEGG R02957; MetaNetX MNXR95753.
- H2O + NAD + 4-Trimethylammoniobutanal ⇌ 2 H+ + NADH + gamma-butyrobetaine in the cytosol. 4-Trimethylammoniobutanal:NAD+ 1-oxidoreductase (EC 1.2.1.3, 1.1.1.70), encoded by mca_mca_bin_173119_contig_106599_1041_2027. KEGG R03283; MetaNetX MNXR108074.
- H2O + NAD + Protocatechuatealdehyde ⇌ 2 H+ + NADH + Homoprotocatechuate in the cytosol. 3,4-Dihydroxyphenylacetaldehyde:NAD+ oxidoreductase (EC 1.2.1.3, 1.1.1.70), encoded by mca_mca_bin_173119_contig_106599_1041_2027. KEGG R03300; MetaNetX MNXR94831.
- H2O + NAD + 3-Oxo-2-methylpropanoate ⇌ 2 H+ + NADH + Methylmalonate in the cytosol. (S)-Methylmalonate semialdehyde:NAD+ oxidoreductase (EC 1.2.1.3, 1.1.1.70), encoded by mca_mca_bin_173119_contig_106599_1041_2027.
- H2O + NAD + Imidazole acetaldehyde ⇌ 2 H+ + NADH + 4-Imidazoleacetate in the cytosol. Imidazole acetaldehyde:NAD+ oxidoreductase (EC 1.2.1.3, 1.1.1.70), encoded by mca_mca_bin_173119_contig_106599_1041_2027. KEGG R04065; MetaNetX MNXR95745.
- H2O + NAD + 3alpha,7alpha-Dihydroxy-5beta-cholestan-26-al ⇌ 2 H+ + NADH + 3alpha,7alpha-Dihydroxy-5beta-cholestanate in the cytosol. 3alpha,7alpha-Dihydroxy-5beta-cholestan-26-al:NAD+ oxidoreductase (EC 1.2.1.3, 1.1.1.70), encoded by mca_mca_bin_173119_contig_106599_1041_2027. KEGG R04506; MetaNetX MNXR108934.
- H2O + NAD + 3,4-Dihydroxymandelaldehyde ⇌ 2 H+ + NADH + Dihydroxymandelic acid in the cytosol. 3,4-Dihydroxymandelaldehyde:NAD+ oxidoreductase (EC 1.2.1.3, 1.1.1.70), encoded by mca_mca_bin_173119_contig_106599_1041_2027. KEGG R04882; MetaNetX MNXR109188.
- H2O + NAD + 3-Methoxy-4-hydroxyphenylglycolaldehyde ⇌ 2 H+ + NADH + Vanillylmandelic acid in the cytosol. 3-Methoxy-4-hydroxyphenylglycolaldehyde:NAD+ oxidoreductase (EC 1.2.1.3, 1.1.1.70), encoded by mca_mca_bin_173119_contig_106599_1041_2027. KEGG R04891; MetaNetX MNXR109196.
- H2O + NAD + 5-Hydroxyindoleacetaldehyde ⇌ 2 H+ + NADH + 5-Hydroxyindoleacetate in the cytosol. 5-Hydroxyindoleacetaldehyde:NAD+ oxidoreductase (EC 1.2.1.3, 1.1.1.70), encoded by mca_mca_bin_173119_contig_106599_1041_2027. KEGG R04903; MetaNetX MNXR109205.
- H2O + NAD + N4-Acetylaminobutanal ⇌ 2 H+ + NADH + 4-Acetamidobutanoate in the cytosol. N4-Acetylaminobutanal:NAD+ oxidoreductase (EC 1.2.1.3, 1.1.1.70), encoded by mca_mca_bin_173119_contig_106599_1041_2027. KEGG R05050; MetaNetX MNXR101805.
- H2O + NAD + 2-Chloroethanal ⇌ 2 H+ + NADH + Chloroacetic acid in the cytosol. Chloroacetaldehyde:NAD+ oxidoreductase (EC 1.2.1.3, 1.1.1.70), encoded by mca_mca_bin_173119_contig_106599_1041_2027. KEGG R05286; MetaNetX MNXR109457.
- H2O + NAD + Perillaldehyde ⇌ 2 H+ + NADH + Perillic acid in the cytosol. Aldehyde:NAD+ oxidoreductase (EC 1.2.1.3, 1.1.1.70), encoded by mca_mca_bin_173119_contig_106599_1041_2027. KEGG R06366; MetaNetX MNXR110183.
- H2O + NAD + octanal ⇌ 2 H+ + NADH + octanoate in the cytosol. 1-octanal dehydrogenase (NAD+) (EC 1.2.1.3, 1.1.1.70), encoded by mca_mca_bin_173119_contig_106599_1041_2027. MetaNetX MNXR95760.
- H2O + NAD + 1-Octanal ⇌ 2 H+ + NADH + octanoate in the cytosol. fatty aldehyde dehydrogenase (EC 1.2.1.3, 1.1.1.70), encoded by mca_mca_bin_173119_contig_106599_1041_2027.
- H+ + L-methylmalonyl-CoA → CO2 + Propionyl-CoA in the cytosol. methylmalonyl-CoA carboxy-lyase (EC 4.1.1.41, 7.2.4.3), encoded by mca_mca_bin_173119_contig_171993_2549_4084 and mca_mca_bin_173119_contig_171993_5057_6100.
- H2O + NADP + Acetaldehyde → 2 H+ + NADPH + Acetate in the cytosol. aldehyde dehydrogenase, putative / antiquitin, putative (EC 1.2.1.3, 1.1.1.70), encoded by mca_mca_bin_173119_contig_106599_1041_2027.
- H2O + NAD + 3-Butyn-1-al ⇌ 2 H+ + NADH + 3-Butynoate in the cytosol. 3-Butyn-1-al:NAD+ oxidoreductase (EC 1.2.1.3, 1.1.1.70), encoded by mca_mca_bin_173119_contig_106599_1041_2027.
- H2O + NAD + 2-Oxopropanal → 2 H+ + NADH + Pyruvate in the cytosol. ALDEHYDE DEHYDROGENASE (EC 1.2.1.3, 1.1.1.70), encoded by mca_mca_bin_173119_contig_106599_1041_2027.

Genes: mca_mca_bin_173119_contig_106599_1041_2027, mca_mca_bin_173119_contig_70851_628_1803, mca_mca_bin_173119_contig_171993_2549_4084, mca_mca_bin_173119_contig_171993_5057_6100